Butanoate metabolism in Lactobacillus reuteri SD2112 ATCC 55730
Subsystem of AGORA2 Lactobacillus reuteri SD2112 ATCC 55730, a genome-scale metabolic model of Lactobacillus reuteri SD2112 ATCC 55730, version 2.01. It holds 3 reactions and 3 genes.
Reactions are grouped by the subsystem they have in other AGORA2 strains.

1. acetolactate decarboxylase, EC 4.1.1.5
   (S)-2-Acetolactate + H+ → (R)-Acetoin + CO2  (cytoplasm)
   Genes: 491077.3.peg.395

2. R R butanediol dehydrogenase, EC 1.1.1.4
   R R 2 3 Butanediol + NAD+ ⇌ (R)-Acetoin + H+ + NADH  (cytoplasm)
   Genes: 491077.3.peg.621

3. acetoacetyl-CoA reductase reversible
   Acetoacetyl-CoA + H+ + NADPH → (S)-3-hydroxybutanoyl-CoA(4-) + NADP+  (cytoplasm)
   Genes: 491077.3.peg.365

Genes: 491077.3.peg.395, 491077.3.peg.621, 491077.3.peg.365